# Cardiolipin Biosynthesis CL(14:0/14:0/20:2(11Z,14Z)/16:1(9Z)) (SMP0199014)

Organism: Homo sapiens
Category: Metabolite Pathway / Metabolic

## Reactions among these elements
1. Dihydroxyacetone phosphate + NADH => Glycerol 3-phosphate + NAD; catalyst: Glycerol-3-phosphate dehydrogenase [NAD(+)], cytoplasmic (GPD1)
2. CDP-DG(14:0/14:0) + Glycerol 3-phosphate => PGP(14:0/14:0) + Cytidine monophosphate; catalyst: CDP-diacylglycerol--glycerol-3-phosphate 3-phosphatidyltransferase, mitochondrial
3. Tetradecanoyl-CoA  + Glycerol 3-phosphate => Coenzyme A + LysoPA(14:0/0:0); catalyst: Glycerol-3-phosphate acyltransferase (GPAM), glycerol-3-phosphate acyltransferase
4. LysoPA(14:0/0:0) + Tetradecanoyl-CoA  => Coenzyme A + PA(14:0/14:0); catalyst: 1-Acyl-sn-glycerol-3-phosphate acyltransferase epsilon

## Proteins
Glycerol-3-phosphate dehydrogenase [NAD(+)], cytoplasmic (GPD1, P21695); 1-Acyl-sn-glycerol-3-phosphate acyltransferase epsilon (AGPAT5, Q9NUQ2); Phosphatidate cytidylyltransferase 2 (CDS2, O95674); CDP-diacylglycerol--glycerol-3-phosphate 3-phosphatidyltransferase, mitochondrial (PGS1, Q32NB8); Phosphatidylglycerophosphatase and protein-tyrosine phosphatase 1 (PTPMT1, Q8WUK0); Cardiolipin synthase (CRLS1, Q9UJA2); Glycerol-3-phosphate acyltransferase

## Genes in the diagram
GPAM

## Metabolites
CDP-DG(14:0/14:0); Coenzyme A; Cytidine monophosphate; Cytidine triphosphate; Dihydroxyacetone phosphate; Glycerol 3-phosphate; Hydrogen Ion; LysoPA(14:0/0:0); NAD; NADH; PA(14:0/14:0); PG(16:0/16:0); PGP(14:0/14:0); Phosphate; Pyrophosphate; Tetradecanoyl-CoA ; Water

## Summary
Cardiolipin (CL) is an important component of the inner mitochondrial membrane where it constitutes about 20% of the total lipid composition. It is essential for the optimal function of numerous enzymes that are involved in mitochondrial energy metabolism (Wikipedia). Cardiolipin biosynthesis occurs mainly in the mitochondria, but there also exists an alternative synthesis route for CDP-diacylglycerol that takes place in the endoplasmic reticulum. This second route may supplement this pathway. All membrane-localized enzymes are coloured dark green in the image. First, dihydroxyacetone phosphate (or glycerone phosphate) from glycolysis is used by the cytosolic enzyme glycerol-3-phosphate dehydrogenase [NAD(+)] to synthesize sn-glycerol 3-phosphate. Second, the mitochondrial outer membrane enzyme glycerol-3-phosphate acyltransferase esterifies an acyl-group to the sn-1 position of sn-glycerol 3-phosphate to form 1-acyl-sn-glycerol 3-phosphate (lysophosphatidic acid or LPA). Third, the enzyme 1-acyl-sn-glycerol-3-phosphate acyltransferase converts LPA into phosphatidic acid (PA or 1,2-diacyl-sn-glycerol 3-phosphate) by esterifying an acyl-group to the sn-2 position of the glycerol backbone. PA is then transferred to the inner mitochondrial membrane to continue cardiolipin synthesis. Fourth, magnesium-dependent phosphatidate cytidylyltransferase catalyzes the conversion of PA into CDP-diacylglycerol. Fifth, CDP-diacylglycerol--glycerol-3-phosphate 3-phosphatidyltransferase synthesizes phosphatidylglycerophosphate (PGP). Sixth, phosphatidylglycerophosphatase and protein-tyrosine phosphatase dephosphorylates PGP to form phosphatidylglycerol (PG). Last, cardiolipin synthase catalyzes the synthesis of cardiolipin by transferring a phosphatidyl group from a second CDP-diacylglycerol to PG. It requires a divalent metal cation cofactor.

## References
PMID 16678169, PMID 21173190, PMID 22409430, PMID 18238778, PMID 16460752, PMID 24549054, PMID 7772607, PMID 14702039, PMID 17974005